# Metabolic pathways - Pan troglodytes (chimpanzee) (part 1 of 14)
KEGG pathway ptr01100
Organism: Pan troglodytes (chimpanzee) (Eukaryotes > Animals > Mammals > Primates)
Derived from the reference map by orthology, which does not show that the pathway is active here.
Class: Pathway map

## Bile acid biosynthesis, cholesterol => cholate/chenodeoxycholate (module M00104, complete in this genome)
Step 1: Cholesterol <=> 7alpha-Hydroxycholesterol. Cholesterol + Oxygen + [Reduced NADPH---hemoprotein reductase] <=> 7alpha-Hydroxycholesterol + [Oxidized NADPH---hemoprotein reductase] + H2O (R01463, EC 1.14.14.23). Catalysed by cholesterol 7alpha-monooxygenase: CYP7A1 (464191).
Step 2: 7alpha-Hydroxycholesterol <=> 7alpha-Hydroxycholest-4-en-3-one. 7alpha-Hydroxycholesterol + NAD+ <=> 7alpha-Hydroxycholest-4-en-3-one + NADH + H+ (R04263, EC 1.1.1.181). Catalysed by cholest-5-ene-3beta,7alpha-diol 3beta-dehydrogenase: HSD3B7 (454059).
Step 3: 7alpha-Hydroxycholest-4-en-3-one <=> 4-Cholesten-7alpha,12alpha-diol-3-one. 7alpha-Hydroxycholest-4-en-3-one + [Reduced NADPH---hemoprotein reductase] + Oxygen <=> 4-Cholesten-7alpha,12alpha-diol-3-one + [Oxidized NADPH---hemoprotein reductase] + H2O (R04826, EC 1.14.14.139). Catalysed by sterol 12-alpha-hydroxylase: CYP8B1 (736962).
Step 4: 4-Cholesten-7alpha,12alpha-diol-3-one <=> 7alpha,12alpha-Dihydroxy-5beta-cholestan-3-one. 7alpha,12alpha-Dihydroxy-5beta-cholestan-3-one + NADP+ <=> 4-Cholesten-7alpha,12alpha-diol-3-one + NADPH + H+ (R04823, EC 1.3.1.3). Catalysed by 3-oxo-5-beta-steroid 4-dehydrogenase: AKR1D1 (472607).
Step 5: 7alpha,12alpha-Dihydroxy-5beta-cholestan-3-one <=> 3alpha,7alpha,12alpha-Trihydroxy-5beta-cholestane. 3alpha,7alpha,12alpha-Trihydroxy-5beta-cholestane + NAD+ <=> 7alpha,12alpha-Dihydroxy-5beta-cholestan-3-one + NADH + H+ (R04824, EC 1.1.1.50). Catalysed by 3alpha-hydroxysteroid 3-dehydrogenase / chlordecone reductase: AKR1C4 (450274). Alternatively: 3alpha,7alpha,12alpha-Trihydroxy-5beta-cholestane + NADP+ <=> 7alpha,12alpha-Dihydroxy-5beta-cholestan-3-one + NADPH + H+ (R04825, EC 1.1.1.50). Catalysed by 3alpha-hydroxysteroid 3-dehydrogenase / chlordecone reductase: AKR1C4.
Step 6: 3alpha,7alpha,12alpha-Trihydroxy-5beta-cholestane <=> 3alpha,7alpha,12alpha,26-Tetrahydroxy-5beta-cholestane. 3alpha,7alpha,12alpha-Trihydroxy-5beta-cholestane + Oxygen + 2 H+ + 2 Reduced adrenal ferredoxin <=> 3alpha,7alpha,12alpha,26-Tetrahydroxy-5beta-cholestane + H2O + 2 Oxidized adrenal ferredoxin (R04807, EC 1.14.15.15). Catalysed by cholestanetriol 26-monooxygenase: CYP27A1 (459951).
Step 7: 3alpha,7alpha,12alpha,26-Tetrahydroxy-5beta-cholestane <=> 3alpha,7alpha,12alpha-Trihydroxy-5beta-cholestan-26-al (R08759, EC 1.14.15.15). Catalysed by cholestanetriol 26-monooxygenase: CYP27A1.
Step 8: 3alpha,7alpha,12alpha-Trihydroxy-5beta-cholestan-26-al <=> 3alpha,7alpha,12alpha-Trihydroxy-5beta-cholestanoate. 3alpha,7alpha,12alpha-Trihydroxy-5beta-cholestan-26-al + Oxygen + 2 H+ + 2 Reduced adrenal ferredoxin <=> 3alpha,7alpha,12alpha-Trihydroxy-5beta-cholestanoate + H2O + 2 Oxidized adrenal ferredoxin (R08761, EC 1.14.15.15). Catalysed by cholestanetriol 26-monooxygenase: CYP27A1.
Step 9: 3alpha,7alpha,12alpha-Trihydroxy-5beta-cholestanoate <=> (25R)-3alpha,7alpha,12alpha-Trihydroxy-5beta-cholestan-26-oyl-CoA. 3alpha,7alpha,12alpha-Trihydroxy-5beta-cholestanoate + ATP + CoA <=> (25R)-3alpha,7alpha,12alpha-Trihydroxy-5beta-cholestan-26-oyl-CoA + AMP + Diphosphate (R08733, EC 6.2.1.7). Catalysed by solute carrier family 27 (fatty acid transporter), member 5: SLC27A5 (456351).
Step 10: (25R)-3alpha,7alpha,12alpha-Trihydroxy-5beta-cholestan-26-oyl-CoA <=> (25S)-3alpha,7alpha,12alpha-Trihydroxy-5beta-cholestan-26-oyl-CoA (R08734, EC 5.1.99.4). Catalysed by alpha-methylacyl-CoA racemase: AMACR (461953).
Step 11: (25S)-3alpha,7alpha,12alpha-Trihydroxy-5beta-cholestan-26-oyl-CoA <=> (24E)-3alpha,7alpha,12alpha-Trihydroxy-5beta-cholest-24-enoyl-CoA. (25S)-3alpha,7alpha,12alpha-Trihydroxy-5beta-cholestan-26-oyl-CoA + Acceptor <=> (24E)-3alpha,7alpha,12alpha-Trihydroxy-5beta-cholest-24-enoyl-CoA + Reduced acceptor (R08735, EC 1.17.99.3). Catalysed by 3alpha,7alpha,12alpha-trihydroxy-5beta-cholestanoyl-CoA 24-hydroxylase: ACOX2 (460479).
Step 12: (24E)-3alpha,7alpha,12alpha-Trihydroxy-5beta-cholest-24-enoyl-CoA <=> (24R,25R)-3alpha,7alpha,12alpha,24-Tetrahydroxy-5beta-cholestanoyl-CoA. (24R,25R)-3alpha,7alpha,12alpha,24-Tetrahydroxy-5beta-cholestanoyl-CoA <=> (24E)-3alpha,7alpha,12alpha-Trihydroxy-5beta-cholest-24-enoyl-CoA + H2O (R04813, EC 4.2.1.107). Catalysed by (3R)-3-hydroxyacyl-CoA dehydrogenase / 3a,7a,12a-trihydroxy-5b-cholest-24-enoyl-CoA hydratase / enoyl-CoA hydratase 2: HSD17B4 (462019).
Step 13: (24R,25R)-3alpha,7alpha,12alpha,24-Tetrahydroxy-5beta-cholestanoyl-CoA <=> 3alpha,7alpha,12alpha-Trihydroxy-5beta-24-oxocholestanoyl-CoA. (24R,25R)-3alpha,7alpha,12alpha,24-Tetrahydroxy-5beta-cholestanoyl-CoA + NAD+ <=> 3alpha,7alpha,12alpha-Trihydroxy-5beta-24-oxocholestanoyl-CoA + NADH + H+ (R04812, EC 1.1.1.-). Catalysed by (3R)-3-hydroxyacyl-CoA dehydrogenase / 3a,7a,12a-trihydroxy-5b-cholest-24-enoyl-CoA hydratase / enoyl-CoA hydratase 2: HSD17B4.
Step 14: 3alpha,7alpha,12alpha-Trihydroxy-5beta-24-oxocholestanoyl-CoA <=> Choloyl-CoA. Propanoyl-CoA + Choloyl-CoA <=> CoA + 3alpha,7alpha,12alpha-Trihydroxy-5beta-24-oxocholestanoyl-CoA (R03719, EC 2.3.1.176). Catalysed by sterol carrier protein 2: SCP2 (456862).
Step 15: Choloyl-CoA <=> Cholic acid. Choloyl-CoA + H2O <=> Cholic acid + CoA (R07296, EC 3.1.2.27). Catalysed by bile acid-CoA:amino acid N-acyltransferase: ACNAT (472996), BAAT (472997); acyl-CoA thioesterase 8: ACOT8 (458288).
Step 16: From the product of step 2: 7alpha-Hydroxycholest-4-en-3-one <=> 7alpha-Hydroxy-5beta-cholestan-3-one. 7alpha-Hydroxy-5beta-cholestan-3-one + NADP+ <=> 7alpha-Hydroxycholest-4-en-3-one + NADPH + H+ (R04817, EC 1.3.1.3). Catalysed by 3-oxo-5-beta-steroid 4-dehydrogenase: AKR1D1.
Step 17: 7alpha-Hydroxy-5beta-cholestan-3-one <=> 3alpha,7alpha-Dihydroxy-5beta-cholestane. 3alpha,7alpha-Dihydroxy-5beta-cholestane + NAD+ <=> 7alpha-Hydroxy-5beta-cholestan-3-one + NADH + H+ (R04818, EC 1.1.1.50). Catalysed by 3alpha-hydroxysteroid 3-dehydrogenase / chlordecone reductase: AKR1C4. Alternatively: 3alpha,7alpha-Dihydroxy-5beta-cholestane + NADP+ <=> 7alpha-Hydroxy-5beta-cholestan-3-one + NADPH + H+ (R04819, EC 1.1.1.50). Catalysed by 3alpha-hydroxysteroid 3-dehydrogenase / chlordecone reductase: AKR1C4.
Step 18: 3alpha,7alpha-Dihydroxy-5beta-cholestane <=> 3alpha,7alpha,26-Trihydroxy-5beta-cholestane. 3alpha,7alpha-Dihydroxy-5beta-cholestane + Oxygen + 2 H+ + 2 Reduced adrenal ferredoxin <=> 3alpha,7alpha,26-Trihydroxy-5beta-cholestane + H2O + 2 Oxidized adrenal ferredoxin (R04806, EC 1.14.15.15). Catalysed by cholestanetriol 26-monooxygenase: CYP27A1.
Step 19: 3alpha,7alpha,26-Trihydroxy-5beta-cholestane <=> 3alpha,7alpha-Dihydroxy-5beta-cholestan-26-al (R08758, EC 1.14.15.15). Catalysed by cholestanetriol 26-monooxygenase: CYP27A1.
Step 20: 3alpha,7alpha-Dihydroxy-5beta-cholestan-26-al <=> 3alpha,7alpha-Dihydroxy-5beta-cholestanate. 3alpha,7alpha-Dihydroxy-5beta-cholestan-26-al + Oxygen + 2 H+ + 2 Reduced adrenal ferredoxin <=> 3alpha,7alpha-Dihydroxy-5beta-cholestanate + H2O + 2 Oxidized adrenal ferredoxin (R08760, EC 1.14.15.15). Catalysed by cholestanetriol 26-monooxygenase: CYP27A1.
Step 21: 3alpha,7alpha-Dihydroxy-5beta-cholestanate <=> (25R)-3alpha,7alpha-Dihydroxy-5beta-cholestanoyl-CoA. 3alpha,7alpha-Dihydroxy-5beta-cholestanate + ATP + CoA <=> (25R)-3alpha,7alpha-Dihydroxy-5beta-cholestanoyl-CoA + AMP + Diphosphate (R08738, EC 6.2.1.7). Catalysed by solute carrier family 27 (fatty acid transporter), member 5: SLC27A5.
Step 22: (25R)-3alpha,7alpha-Dihydroxy-5beta-cholestanoyl-CoA <=> (25S)-3alpha,7alpha-Dihydroxy-5beta-cholestanoyl-CoA (R08739, EC 5.1.99.4). Catalysed by alpha-methylacyl-CoA racemase: AMACR.
Step 23: (25S)-3alpha,7alpha-Dihydroxy-5beta-cholestanoyl-CoA <=> (24E)-3alpha,7alpha-Dihydroxy-5beta-cholest-24-enoyl-CoA. (25S)-3alpha,7alpha-Dihydroxy-5beta-cholestanoyl-CoA + Acceptor <=> (24E)-3alpha,7alpha-Dihydroxy-5beta-cholest-24-enoyl-CoA + Reduced acceptor (R08740, EC 1.17.99.3). Catalysed by 3alpha,7alpha,12alpha-trihydroxy-5beta-cholestanoyl-CoA 24-hydroxylase: ACOX2.
Step 24: (24E)-3alpha,7alpha-Dihydroxy-5beta-cholest-24-enoyl-CoA <=> (24R,25R)-3alpha,7alpha,24-Trihydroxy-5beta-cholestanoyl-CoA. (24E)-3alpha,7alpha-Dihydroxy-5beta-cholest-24-enoyl-CoA + H2O <=> (24R,25R)-3alpha,7alpha,24-Trihydroxy-5beta-cholestanoyl-CoA (R04809, EC 4.2.1.107). Catalysed by (3R)-3-hydroxyacyl-CoA dehydrogenase / 3a,7a,12a-trihydroxy-5b-cholest-24-enoyl-CoA hydratase / enoyl-CoA hydratase 2: HSD17B4.
Step 25: (24R,25R)-3alpha,7alpha,24-Trihydroxy-5beta-cholestanoyl-CoA <=> 3alpha,7alpha-Dihydroxy-5beta-24-oxocholestanoyl-CoA. (24R,25R)-3alpha,7alpha,24-Trihydroxy-5beta-cholestanoyl-CoA + NAD+ <=> 3alpha,7alpha-Dihydroxy-5beta-24-oxocholestanoyl-CoA + NADH + H+ (R04810, EC 1.1.1.-). Catalysed by (3R)-3-hydroxyacyl-CoA dehydrogenase / 3a,7a,12a-trihydroxy-5b-cholest-24-enoyl-CoA hydratase / enoyl-CoA hydratase 2: HSD17B4.
Step 26: 3alpha,7alpha-Dihydroxy-5beta-24-oxocholestanoyl-CoA <=> Chenodeoxycholoyl-CoA. Propanoyl-CoA + Chenodeoxycholoyl-CoA <=> CoA + 3alpha,7alpha-Dihydroxy-5beta-24-oxocholestanoyl-CoA (R04811, EC 2.3.1.176). Catalysed by sterol carrier protein 2: SCP2.
Step 27: Chenodeoxycholoyl-CoA <=> Chenodeoxycholate. Chenodeoxycholate + CoA <=> Chenodeoxycholoyl-CoA + H2O (R03974, EC 3.1.2.27). Catalysed by bile acid-CoA:amino acid N-acyltransferase: ACNAT, BAAT; acyl-CoA thioesterase 8: ACOT8.

## Fatty acid biosynthesis, elongation (module M00083, complete in this genome)
Step 1: Acetyl-[acyl-carrier protein] + Malonyl-[acyl-carrier protein] <=> Acetoacetyl-[acp]. Acetyl-[acyl-carrier protein] + Malonyl-[acyl-carrier protein] <=> Acetoacetyl-[acp] + CO2 + Acyl-carrier protein (R04355, EC 2.3.1.179, 2.3.1.85). Catalysed by fatty acid synthase, animal type: FASN (454986); 3-oxoacyl-[acyl-carrier-protein] synthase II: OXSM (460234).
Step 2: Acetoacetyl-[acp] <=> (3R)-3-Hydroxybutanoyl-[acyl-carrier protein]. (3R)-3-Hydroxybutanoyl-[acyl-carrier protein] + NADP+ <=> Acetoacetyl-[acp] + NADPH + H+ (R04533, EC 2.3.1.85, 1.1.1.-). Catalysed by fatty acid synthase, animal type: FASN; carbonyl reductase 4 / 3-oxoacyl-[acyl-carrier protein] reductase beta subunit: CBR4 (471344).
Step 3: (3R)-3-Hydroxybutanoyl-[acyl-carrier protein] <=> But-2-enoyl-[acyl-carrier protein]. (3R)-3-Hydroxybutanoyl-[acyl-carrier protein] <=> But-2-enoyl-[acyl-carrier protein] + H2O (R04428, EC 2.3.1.85, 4.2.1.-). Catalysed by fatty acid synthase, animal type: FASN; 3-hydroxyacyl-thioester dehydratase, animal type: RPP14 (112204078), HTD2 (134809453).
Step 4: But-2-enoyl-[acyl-carrier protein] <=> Butyryl-[acp]. Butyryl-[acp] + NADP+ <=> But-2-enoyl-[acyl-carrier protein] + NADPH + H+ (R04430, EC 2.3.1.85, 1.3.1.-). Catalysed by fatty acid synthase, animal type: FASN; mitochondrial enoyl-[acyl-carrier protein] reductase / trans-2-enoyl-CoA reductase: MECR (456690).
Step 5: Butyryl-[acp] + Malonyl-[acyl-carrier protein] <=> 3-Oxohexanoyl-[acp]. Butyryl-[acp] + Malonyl-[acyl-carrier protein] <=> 3-Oxohexanoyl-[acp] + CO2 + Acyl-carrier protein (R04952, EC 2.3.1.179, 2.3.1.85). Catalysed by fatty acid synthase, animal type: FASN; 3-oxoacyl-[acyl-carrier-protein] synthase II: OXSM.
Step 6: 3-Oxohexanoyl-[acp] <=> (3R)-3-Hydroxyhexanoyl-[acyl-carrier protein]. (3R)-3-Hydroxyhexanoyl-[acyl-carrier protein] + NADP+ <=> 3-Oxohexanoyl-[acp] + NADPH + H+ (R04953, EC 2.3.1.85, 1.1.1.-). Catalysed by fatty acid synthase, animal type: FASN; carbonyl reductase 4 / 3-oxoacyl-[acyl-carrier protein] reductase beta subunit: CBR4.
Step 7: (3R)-3-Hydroxyhexanoyl-[acyl-carrier protein] <=> trans-Hex-2-enoyl-[acp]. (3R)-3-Hydroxyhexanoyl-[acyl-carrier protein] <=> trans-Hex-2-enoyl-[acp] + H2O (R04954, EC 2.3.1.85, 4.2.1.-). Catalysed by fatty acid synthase, animal type: FASN; 3-hydroxyacyl-thioester dehydratase, animal type: RPP14, HTD2.
Step 8: trans-Hex-2-enoyl-[acp] <=> Hexanoyl-[acp]. Hexanoyl-[acp] + NADP+ <=> trans-Hex-2-enoyl-[acp] + NADPH + H+ (R04956, EC 2.3.1.85, 1.3.1.-). Catalysed by fatty acid synthase, animal type: FASN; mitochondrial enoyl-[acyl-carrier protein] reductase / trans-2-enoyl-CoA reductase: MECR.
Step 9: Hexanoyl-[acp] + Malonyl-[acyl-carrier protein] <=> 3-Oxooctanoyl-[acp]. Hexanoyl-[acp] + Malonyl-[acyl-carrier protein] <=> 3-Oxooctanoyl-[acp] + CO2 + Acyl-carrier protein (R04957, EC 2.3.1.179, 2.3.1.85). Catalysed by fatty acid synthase, animal type: FASN; 3-oxoacyl-[acyl-carrier-protein] synthase II: OXSM.
Step 10: 3-Oxooctanoyl-[acp] <=> (3R)-3-Hydroxyoctanoyl-[acyl-carrier protein]. (3R)-3-Hydroxyoctanoyl-[acyl-carrier protein] + NADP+ <=> 3-Oxooctanoyl-[acp] + NADPH + H+ (R04536, EC 2.3.1.85, 1.1.1.-). Catalysed by fatty acid synthase, animal type: FASN; carbonyl reductase 4 / 3-oxoacyl-[acyl-carrier protein] reductase beta subunit: CBR4.
Step 11: (3R)-3-Hydroxyoctanoyl-[acyl-carrier protein] <=> trans-Oct-2-enoyl-[acp]. (3R)-3-Hydroxyoctanoyl-[acyl-carrier protein] <=> trans-Oct-2-enoyl-[acp] + H2O (R04537, EC 2.3.1.85, 4.2.1.-). Catalysed by fatty acid synthase, animal type: FASN; 3-hydroxyacyl-thioester dehydratase, animal type: RPP14, HTD2.
Step 12: trans-Oct-2-enoyl-[acp] <=> Octanoyl-[acp]. Octanoyl-[acp] + NADP+ <=> trans-Oct-2-enoyl-[acp] + NADPH + H+ (R04959, EC 2.3.1.85, 1.3.1.-). Catalysed by fatty acid synthase, animal type: FASN; mitochondrial enoyl-[acyl-carrier protein] reductase / trans-2-enoyl-CoA reductase: MECR.
Step 13: Octanoyl-[acp] + Malonyl-[acyl-carrier protein] <=> 3-Oxodecanoyl-[acp]. Octanoyl-[acp] + Malonyl-[acyl-carrier protein] <=> 3-Oxodecanoyl-[acp] + CO2 + Acyl-carrier protein (R04960, EC 2.3.1.179, 2.3.1.85). Catalysed by fatty acid synthase, animal type: FASN; 3-oxoacyl-[acyl-carrier-protein] synthase II: OXSM.
Step 14: 3-Oxodecanoyl-[acp] <=> (3R)-3-Hydroxydecanoyl-[acyl-carrier protein]. (3R)-3-Hydroxydecanoyl-[acyl-carrier protein] + NADP+ <=> 3-Oxodecanoyl-[acp] + NADPH (R04534, EC 2.3.1.85, 1.1.1.-). Catalysed by fatty acid synthase, animal type: FASN; carbonyl reductase 4 / 3-oxoacyl-[acyl-carrier protein] reductase beta subunit: CBR4.
Step 15: (3R)-3-Hydroxydecanoyl-[acyl-carrier protein] <=> trans-Dec-2-enoyl-[acp]. (3R)-3-Hydroxydecanoyl-[acyl-carrier protein] <=> trans-Dec-2-enoyl-[acp] + H2O (R04535, EC 2.3.1.85, 4.2.1.-). Catalysed by fatty acid synthase, animal type: FASN; 3-hydroxyacyl-thioester dehydratase, animal type: RPP14, HTD2.
Step 16: trans-Dec-2-enoyl-[acp] <=> Decanoyl-[acp]. Decanoyl-[acp] + NADP+ <=> trans-Dec-2-enoyl-[acp] + NADPH + H+ (R04962, EC 2.3.1.85, 1.3.1.-). Catalysed by fatty acid synthase, animal type: FASN; mitochondrial enoyl-[acyl-carrier protein] reductase / trans-2-enoyl-CoA reductase: MECR.
Step 17: Decanoyl-[acp] + Malonyl-[acyl-carrier protein] <=> 3-Oxododecanoyl-[acp]. Decanoyl-[acp] + Malonyl-[acyl-carrier protein] <=> 3-Oxododecanoyl-[acp] + CO2 + Acyl-carrier protein (R04963, EC 2.3.1.179, 2.3.1.85). Catalysed by fatty acid synthase, animal type: FASN; 3-oxoacyl-[acyl-carrier-protein] synthase II: OXSM.
Step 18: 3-Oxododecanoyl-[acp] <=> (3R)-3-Hydroxydodecanoyl-[acyl-carrier protein]. (3R)-3-Hydroxydodecanoyl-[acyl-carrier protein] + NADP+ <=> 3-Oxododecanoyl-[acp] + NADPH + H+ (R04964, EC 2.3.1.85, 1.1.1.-). Catalysed by fatty acid synthase, animal type: FASN; carbonyl reductase 4 / 3-oxoacyl-[acyl-carrier protein] reductase beta subunit: CBR4.
Step 19: (3R)-3-Hydroxydodecanoyl-[acyl-carrier protein] <=> trans-Dodec-2-enoyl-[acp]. (3R)-3-Hydroxydodecanoyl-[acyl-carrier protein] <=> trans-Dodec-2-enoyl-[acp] + H2O (R04965, EC 2.3.1.85, 4.2.1.-). Catalysed by fatty acid synthase, animal type: FASN; 3-hydroxyacyl-thioester dehydratase, animal type: RPP14, HTD2.
Step 20: trans-Dodec-2-enoyl-[acp] <=> Dodecanoyl-[acyl-carrier protein]. Dodecanoyl-[acyl-carrier protein] + NADP+ <=> trans-Dodec-2-enoyl-[acp] + NADPH + H+ (R04725, EC 2.3.1.85, 1.3.1.-). Catalysed by fatty acid synthase, animal type: FASN; mitochondrial enoyl-[acyl-carrier protein] reductase / trans-2-enoyl-CoA reductase: MECR.
Step 21: Dodecanoyl-[acyl-carrier protein] + Malonyl-[acyl-carrier protein] <=> 3-Oxotetradecanoyl-[acp]. Dodecanoyl-[acyl-carrier protein] + Malonyl-[acyl-carrier protein] <=> 3-Oxotetradecanoyl-[acp] + CO2 + Acyl-carrier protein (R04726, EC 2.3.1.179, 2.3.1.85). Catalysed by fatty acid synthase, animal type: FASN; 3-oxoacyl-[acyl-carrier-protein] synthase II: OXSM.
Step 22: 3-Oxotetradecanoyl-[acp] <=> (3R)-3-Hydroxytetradecanoyl-[acyl-carrier protein]. (3R)-3-Hydroxytetradecanoyl-[acyl-carrier protein] + NADP+ <=> 3-Oxotetradecanoyl-[acp] + NADPH + H+ (R04566, EC 2.3.1.85, 1.1.1.-). Catalysed by fatty acid synthase, animal type: FASN; carbonyl reductase 4 / 3-oxoacyl-[acyl-carrier protein] reductase beta subunit: CBR4.
Step 23: (3R)-3-Hydroxytetradecanoyl-[acyl-carrier protein] <=> trans-Tetradec-2-enoyl-[acp]. (3R)-3-Hydroxytetradecanoyl-[acyl-carrier protein] <=> trans-Tetradec-2-enoyl-[acp] + H2O (R04568, EC 2.3.1.85, 4.2.1.-). Catalysed by fatty acid synthase, animal type: FASN; 3-hydroxyacyl-thioester dehydratase, animal type: RPP14, HTD2.
Step 24: trans-Tetradec-2-enoyl-[acp] <=> Tetradecanoyl-[acp]. Tetradecanoyl-[acp] + NADP+ <=> trans-Tetradec-2-enoyl-[acp] + NADPH + H+ (R04967, EC 2.3.1.85, 1.3.1.-). Catalysed by fatty acid synthase, animal type: FASN; mitochondrial enoyl-[acyl-carrier protein] reductase / trans-2-enoyl-CoA reductase: MECR.
Step 25: Tetradecanoyl-[acp] + Malonyl-[acyl-carrier protein] <=> 3-Oxohexadecanoyl-[acp]. Tetradecanoyl-[acp] + Malonyl-[acyl-carrier protein] <=> 3-Oxohexadecanoyl-[acp] + CO2 + Acyl-carrier protein (R04968, EC 2.3.1.179, 2.3.1.85). Catalysed by fatty acid synthase, animal type: FASN; 3-oxoacyl-[acyl-carrier-protein] synthase II: OXSM.
Step 26: 3-Oxohexadecanoyl-[acp] <=> (3R)-3-Hydroxypalmitoyl-[acyl-carrier protein]. (3R)-3-Hydroxypalmitoyl-[acyl-carrier protein] + NADP+ <=> 3-Oxohexadecanoyl-[acp] + NADPH + H+ (R04543, EC 2.3.1.85, 1.1.1.-). Catalysed by fatty acid synthase, animal type: FASN; carbonyl reductase 4 / 3-oxoacyl-[acyl-carrier protein] reductase beta subunit: CBR4.
Step 27: (3R)-3-Hydroxypalmitoyl-[acyl-carrier protein] <=> trans-Hexadec-2-enoyl-[acp]. (3R)-3-Hydroxypalmitoyl-[acyl-carrier protein] <=> trans-Hexadec-2-enoyl-[acp] + H2O (R04544, EC 2.3.1.85, 4.2.1.-). Catalysed by fatty acid synthase, animal type: FASN; 3-hydroxyacyl-thioester dehydratase, animal type: RPP14, HTD2.
Step 28: trans-Hexadec-2-enoyl-[acp] <=> Hexadecanoyl-[acp]. Hexadecanoyl-[acp] + NADP+ <=> trans-Hexadec-2-enoyl-[acp] + NADPH + H+ (R04970, EC 2.3.1.85, 1.3.1.-). Catalysed by fatty acid synthase, animal type: FASN; mitochondrial enoyl-[acyl-carrier protein] reductase / trans-2-enoyl-CoA reductase: MECR.

## beta-Oxidation (module M00087, complete in this genome)
Step 1: Palmitoyl-CoA <=> trans-Hexadec-2-enoyl-CoA. Palmitoyl-CoA + FAD <=> trans-Hexadec-2-enoyl-CoA + FADH2 (R01279, EC 1.3.3.6, 1.3.8.7, 1.3.8.8, 1.3.8.9). Catalysed by acyl-CoA oxidase: ACOX1 (454895), ACOX3 (461115); acyl-CoA dehydrogenase: ACADM (469356); long-chain-acyl-CoA dehydrogenase: ACADL (459914); very long chain acyl-CoA dehydrogenase: ACADVL (455237).
Step 2: trans-Hexadec-2-enoyl-CoA <=> (S)-3-Hydroxyhexadecanoyl-CoA. (S)-3-Hydroxyhexadecanoyl-CoA <=> trans-Hexadec-2-enoyl-CoA + H2O (R04738, EC 4.2.1.17). Catalysed by enoyl-CoA hydratase: ECHS1 (747936); enoyl-CoA hydratase / 3-hydroxyacyl-CoA dehydrogenase / 3,2-trans-enoyl-CoA isomerase: EHHADH (460996); enoyl-CoA hydratase / long-chain 3-hydroxyacyl-CoA dehydrogenase: HADHA (459079).
Step 3: (S)-3-Hydroxyhexadecanoyl-CoA <=> 3-Oxopalmitoyl-CoA. (S)-3-Hydroxyhexadecanoyl-CoA + NAD+ <=> 3-Oxopalmitoyl-CoA + NADH + H+ (R04737, EC 1.1.1.211, 1.1.1.35). Catalysed by 3-hydroxyacyl-CoA dehydrogenase: HADH (461424); enoyl-CoA hydratase / 3-hydroxyacyl-CoA dehydrogenase / 3,2-trans-enoyl-CoA isomerase: EHHADH; enoyl-CoA hydratase / long-chain 3-hydroxyacyl-CoA dehydrogenase: HADHA.
Step 4: 3-Oxopalmitoyl-CoA <=> Tetradecanoyl-CoA + Acetyl-CoA. Tetradecanoyl-CoA + Acetyl-CoA <=> CoA + 3-Oxopalmitoyl-CoA (R03991, EC 2.3.1.16). Catalysed by acetyl-CoA acyltransferase 2: ACAA2 (455414); acetyl-CoA acyltransferase: HADHB (459080); acetyl-CoA acyltransferase 1: ACAA1 (460268).
Step 5: Tetradecanoyl-CoA <=> trans-Tetradec-2-enoyl-CoA. Tetradecanoyl-CoA + FAD <=> trans-Tetradec-2-enoyl-CoA + FADH2 (R03990, EC 1.3.3.6, 1.3.8.7, 1.3.8.8, 1.3.8.9). Catalysed by acyl-CoA oxidase: ACOX1, ACOX3; acyl-CoA dehydrogenase: ACADM; long-chain-acyl-CoA dehydrogenase: ACADL; very long chain acyl-CoA dehydrogenase: ACADVL.
Step 6: trans-Tetradec-2-enoyl-CoA <=> (S)-3-Hydroxytetradecanoyl-CoA. (S)-3-Hydroxytetradecanoyl-CoA <=> trans-Tetradec-2-enoyl-CoA + H2O (R04740, EC 4.2.1.17). Catalysed by enoyl-CoA hydratase: ECHS1; enoyl-CoA hydratase / 3-hydroxyacyl-CoA dehydrogenase / 3,2-trans-enoyl-CoA isomerase: EHHADH; enoyl-CoA hydratase / long-chain 3-hydroxyacyl-CoA dehydrogenase: HADHA.
Step 7: (S)-3-Hydroxytetradecanoyl-CoA <=> 3-Oxotetradecanoyl-CoA. (S)-3-Hydroxytetradecanoyl-CoA + NAD+ <=> 3-Oxotetradecanoyl-CoA + NADH (R04739, EC 1.1.1.211, 1.1.1.35). Catalysed by 3-hydroxyacyl-CoA dehydrogenase: HADH; enoyl-CoA hydratase / 3-hydroxyacyl-CoA dehydrogenase / 3,2-trans-enoyl-CoA isomerase: EHHADH; enoyl-CoA hydratase / long-chain 3-hydroxyacyl-CoA dehydrogenase: HADHA.
Step 8: 3-Oxotetradecanoyl-CoA <=> Lauroyl-CoA + Acetyl-CoA. Lauroyl-CoA + Acetyl-CoA <=> CoA + 3-Oxotetradecanoyl-CoA (R03858, EC 2.3.1.16). Catalysed by acetyl-CoA acyltransferase 2: ACAA2; acetyl-CoA acyltransferase: HADHB; acetyl-CoA acyltransferase 1: ACAA1.
Step 9: Lauroyl-CoA <=> 2-trans-Dodecenoyl-CoA. Lauroyl-CoA + FAD <=> 2-trans-Dodecenoyl-CoA + FADH2 (R03857, EC 1.3.3.6, 1.3.8.7, 1.3.8.8). Catalysed by acyl-CoA oxidase: ACOX1, ACOX3; acyl-CoA dehydrogenase: ACADM; long-chain-acyl-CoA dehydrogenase: ACADL.
Step 10: 2-trans-Dodecenoyl-CoA <=> (S)-3-Hydroxydodecanoyl-CoA. (S)-3-Hydroxydodecanoyl-CoA <=> 2-trans-Dodecenoyl-CoA + H2O (R04170, EC 4.2.1.17). Catalysed by enoyl-CoA hydratase: ECHS1; enoyl-CoA hydratase / 3-hydroxyacyl-CoA dehydrogenase / 3,2-trans-enoyl-CoA isomerase: EHHADH; enoyl-CoA hydratase / long-chain 3-hydroxyacyl-CoA dehydrogenase: HADHA.
Step 11: (S)-3-Hydroxydodecanoyl-CoA <=> 3-Oxododecanoyl-CoA. (S)-3-Hydroxydodecanoyl-CoA + NAD+ <=> 3-Oxododecanoyl-CoA + NADH + H+ (R04741, EC 1.1.1.211, 1.1.1.35). Catalysed by 3-hydroxyacyl-CoA dehydrogenase: HADH; enoyl-CoA hydratase / 3-hydroxyacyl-CoA dehydrogenase / 3,2-trans-enoyl-CoA isomerase: EHHADH; enoyl-CoA hydratase / long-chain 3-hydroxyacyl-CoA dehydrogenase: HADHA.
Step 12: 3-Oxododecanoyl-CoA <=> Decanoyl-CoA + Acetyl-CoA. Decanoyl-CoA + Acetyl-CoA <=> CoA + 3-Oxododecanoyl-CoA (R04742, EC 2.3.1.16). Catalysed by acetyl-CoA acyltransferase 2: ACAA2; acetyl-CoA acyltransferase: HADHB; acetyl-CoA acyltransferase 1: ACAA1.
Step 13: Decanoyl-CoA <=> trans-Dec-2-enoyl-CoA. Decanoyl-CoA + FAD <=> trans-Dec-2-enoyl-CoA + FADH2 (R04754, EC 1.3.3.6, 1.3.8.7, 1.3.8.8). Catalysed by acyl-CoA oxidase: ACOX1, ACOX3; acyl-CoA dehydrogenase: ACADM; long-chain-acyl-CoA dehydrogenase: ACADL.
Step 14: trans-Dec-2-enoyl-CoA <=> (S)-Hydroxydecanoyl-CoA. (S)-Hydroxydecanoyl-CoA <=> trans-Dec-2-enoyl-CoA + H2O (R04744, EC 4.2.1.17). Catalysed by enoyl-CoA hydratase: ECHS1; enoyl-CoA hydratase / 3-hydroxyacyl-CoA dehydrogenase / 3,2-trans-enoyl-CoA isomerase: EHHADH; enoyl-CoA hydratase / long-chain 3-hydroxyacyl-CoA dehydrogenase: HADHA.
Step 15: (S)-Hydroxydecanoyl-CoA <=> 3-Oxodecanoyl-CoA. (S)-Hydroxydecanoyl-CoA + NAD+ <=> 3-Oxodecanoyl-CoA + NADH + H+ (R04743, EC 1.1.1.211, 1.1.1.35). Catalysed by 3-hydroxyacyl-CoA dehydrogenase: HADH; enoyl-CoA hydratase / 3-hydroxyacyl-CoA dehydrogenase / 3,2-trans-enoyl-CoA isomerase: EHHADH; enoyl-CoA hydratase / long-chain 3-hydroxyacyl-CoA dehydrogenase: HADHA.
Step 16: 3-Oxodecanoyl-CoA <=> Octanoyl-CoA + Acetyl-CoA. Octanoyl-CoA + Acetyl-CoA <=> CoA + 3-Oxodecanoyl-CoA (R03778, EC 2.3.1.16). Catalysed by acetyl-CoA acyltransferase 2: ACAA2; acetyl-CoA acyltransferase: HADHB; acetyl-CoA acyltransferase 1: ACAA1.
Step 17: Octanoyl-CoA <=> trans-Oct-2-enoyl-CoA. Octanoyl-CoA + FAD <=> trans-Oct-2-enoyl-CoA + FADH2 (R03777, EC 1.3.3.6, 1.3.8.7, 1.3.8.8). Catalysed by acyl-CoA oxidase: ACOX1, ACOX3; acyl-CoA dehydrogenase: ACADM; long-chain-acyl-CoA dehydrogenase: ACADL.
Step 18: trans-Oct-2-enoyl-CoA <=> (S)-3-Hydroxyoctanoyl-CoA. (S)-3-Hydroxyoctanoyl-CoA <=> trans-Oct-2-enoyl-CoA + H2O (R04746, EC 4.2.1.17). Catalysed by enoyl-CoA hydratase: ECHS1; enoyl-CoA hydratase / 3-hydroxyacyl-CoA dehydrogenase / 3,2-trans-enoyl-CoA isomerase: EHHADH; enoyl-CoA hydratase / long-chain 3-hydroxyacyl-CoA dehydrogenase: HADHA.
Step 19: (S)-3-Hydroxyoctanoyl-CoA <=> 3-Oxooctanoyl-CoA. (S)-3-Hydroxyoctanoyl-CoA + NAD+ <=> 3-Oxooctanoyl-CoA + NADH + H+ (R04745, EC 1.1.1.211, 1.1.1.35). Catalysed by 3-hydroxyacyl-CoA dehydrogenase: HADH; enoyl-CoA hydratase / 3-hydroxyacyl-CoA dehydrogenase / 3,2-trans-enoyl-CoA isomerase: EHHADH; enoyl-CoA hydratase / long-chain 3-hydroxyacyl-CoA dehydrogenase: HADHA.
Step 20: 3-Oxooctanoyl-CoA <=> Hexanoyl-CoA + Acetyl-CoA. Hexanoyl-CoA + Acetyl-CoA <=> CoA + 3-Oxooctanoyl-CoA (R04747, EC 2.3.1.16). Catalysed by acetyl-CoA acyltransferase 2: ACAA2; acetyl-CoA acyltransferase: HADHB; acetyl-CoA acyltransferase 1: ACAA1.
Step 21: Hexanoyl-CoA <=> trans-Hex-2-enoyl-CoA. Hexanoyl-CoA + FAD <=> trans-Hex-2-enoyl-CoA + FADH2 (R04751, EC 1.3.3.6, 1.3.8.1, 1.3.8.5, 1.3.8.7, 1.3.8.8). Catalysed by acyl-CoA oxidase: ACOX1, ACOX3; butyryl-CoA dehydrogenase: ACADS (742921); acyl-CoA dehydrogenase: ACADM; long-chain-acyl-CoA dehydrogenase: ACADL; short-chain 2-methylacyl-CoA dehydrogenase: ACADSB (745464).
Step 22: trans-Hex-2-enoyl-CoA <=> (S)-Hydroxyhexanoyl-CoA. (S)-Hydroxyhexanoyl-CoA <=> trans-Hex-2-enoyl-CoA + H2O (R04749, EC 4.2.1.17). Catalysed by enoyl-CoA hydratase: ECHS1; enoyl-CoA hydratase / 3-hydroxyacyl-CoA dehydrogenase / 3,2-trans-enoyl-CoA isomerase: EHHADH; enoyl-CoA hydratase / long-chain 3-hydroxyacyl-CoA dehydrogenase: HADHA.
Step 23: (S)-Hydroxyhexanoyl-CoA <=> 3-Oxohexanoyl-CoA. (S)-Hydroxyhexanoyl-CoA + NAD+ <=> 3-Oxohexanoyl-CoA + NADH + H+ (R04748, EC 1.1.1.211, 1.1.1.35). Catalysed by 3-hydroxyacyl-CoA dehydrogenase: HADH; enoyl-CoA hydratase / 3-hydroxyacyl-CoA dehydrogenase / 3,2-trans-enoyl-CoA isomerase: EHHADH; enoyl-CoA hydratase / long-chain 3-hydroxyacyl-CoA dehydrogenase: HADHA.
Step 24: 3-Oxohexanoyl-CoA <=> Butanoyl-CoA + Acetyl-CoA. Acetyl-CoA + Butanoyl-CoA <=> CoA + 3-Oxohexanoyl-CoA (R01177, EC 2.3.1.16, 2.3.1.9). Catalysed by acetyl-CoA C-acetyltransferase: ACAT1 (451528), ACAT2 (741276); acetyl-CoA acyltransferase 2: ACAA2; acetyl-CoA acyltransferase: HADHB; acetyl-CoA acyltransferase 1: ACAA1.
Step 25: Butanoyl-CoA <=> Crotonoyl-CoA. Butanoyl-CoA + FAD <=> FADH2 + Crotonoyl-CoA (R01175, EC 1.3.3.6, 1.3.8.1, 1.3.8.7). Catalysed by acyl-CoA oxidase: ACOX1, ACOX3; butyryl-CoA dehydrogenase: ACADS; acyl-CoA dehydrogenase: ACADM; short-chain 2-methylacyl-CoA dehydrogenase: ACADSB.
Step 26: Crotonoyl-CoA <=> (S)-3-Hydroxybutanoyl-CoA. (S)-3-Hydroxybutanoyl-CoA <=> Crotonoyl-CoA + H2O (R03026, EC 4.2.1.17). Catalysed by enoyl-CoA hydratase: ECHS1; enoyl-CoA hydratase / 3-hydroxyacyl-CoA dehydrogenase / 3,2-trans-enoyl-CoA isomerase: EHHADH; enoyl-CoA hydratase / long-chain 3-hydroxyacyl-CoA dehydrogenase: HADHA.
Step 27: (S)-3-Hydroxybutanoyl-CoA <=> Acetoacetyl-CoA. (S)-3-Hydroxybutanoyl-CoA + NAD+ <=> Acetoacetyl-CoA + NADH + H+ (R01975, EC 1.1.1.35). Catalysed by 3-hydroxyacyl-CoA dehydrogenase: HADH; enoyl-CoA hydratase / 3-hydroxyacyl-CoA dehydrogenase / 3,2-trans-enoyl-CoA isomerase: EHHADH.
Step 28: Acetoacetyl-CoA <=> Acetyl-CoA. 2 Acetyl-CoA <=> CoA + Acetoacetyl-CoA (R00238, EC 2.3.1.16, 2.3.1.9). Catalysed by acetyl-CoA C-acetyltransferase: ACAT1, ACAT2; acetyl-CoA acyltransferase 2: ACAA2; acetyl-CoA acyltransferase: HADHB; acetyl-CoA acyltransferase 1: ACAA1.

## Fatty acid elongation in mitochondria (module M00085, complete in this genome)
Step 1: Acyl-CoA + Acetyl-CoA => 3-Oxoacyl-CoA. Acyl-CoA + Acetyl-CoA <=> CoA + 3-Oxoacyl-CoA (R00391, EC 2.3.1.16). Catalysed by acetyl-CoA acyltransferase 2: ACAA2; acetyl-CoA acyltransferase: HADHB.
Step 2: 3-Oxoacyl-CoA => (3S)-3-Hydroxyacyl-CoA. (3S)-3-Hydroxyacyl-CoA + NAD+ <=> 3-Oxoacyl-CoA + NADH + H+ (R01778, EC 1.1.1.211, 1.1.1.35). Catalysed by 3-hydroxyacyl-CoA dehydrogenase: HADH; enoyl-CoA hydratase / long-chain 3-hydroxyacyl-CoA dehydrogenase: HADHA.
Step 3: (3S)-3-Hydroxyacyl-CoA => trans-2,3-Dehydroacyl-CoA. (3S)-3-Hydroxyacyl-CoA <=> trans-2,3-Dehydroacyl-CoA + H2O (R02685, EC 4.2.1.17). Catalysed by enoyl-CoA hydratase: ECHS1; enoyl-CoA hydratase / long-chain 3-hydroxyacyl-CoA dehydrogenase: HADHA.
Step 4: trans-2,3-Dehydroacyl-CoA => Acyl-CoA. Acyl-CoA + NADP+ <=> trans-2,3-Dehydroacyl-CoA + NADPH + H+ (R07162, EC 1.3.1.38). Catalysed by mitochondrial enoyl-[acyl-carrier protein] reductase / trans-2-enoyl-CoA reductase: MECR.
Step 5: From the substrate of step 1: Butanoyl-CoA + Acetyl-CoA <=> 3-Oxohexanoyl-CoA. Reaction R01177 (ACAT1, ACAT2, ACAA2, HADHB, ACAA1), as in step 24 of module M00087.
Step 6: 3-Oxohexanoyl-CoA <=> (S)-Hydroxyhexanoyl-CoA. Reaction R04748 (HADH, EHHADH, HADHA), as in step 23 of module M00087.
Step 7: (S)-Hydroxyhexanoyl-CoA <=> trans-Hex-2-enoyl-CoA. Reaction R04749 (ECHS1, EHHADH, HADHA), as in step 22 of module M00087.
Step 8: trans-Hex-2-enoyl-CoA <=> Hexanoyl-CoA. trans-Hex-2-enoyl-CoA + NADPH + H+ <=> Hexanoyl-CoA + NADP+ (R06985, EC 1.3.1.38). Catalysed by mitochondrial enoyl-[acyl-carrier protein] reductase / trans-2-enoyl-CoA reductase: MECR.
Step 9: Hexanoyl-CoA + Acetyl-CoA <=> 3-Oxooctanoyl-CoA. Reaction R04747 (ACAA2, HADHB, ACAA1), as in step 20 of module M00087.
Step 10: 3-Oxooctanoyl-CoA <=> (S)-3-Hydroxyoctanoyl-CoA. Reaction R04745 (HADH, EHHADH, HADHA), as in step 19 of module M00087.
